Reactions with no subsystem in Achromobacter xylosoxidans
Subsystem of Achromobacter xylosoxidans EHA_G1407 (cristalzucsd/Achromobacter_xylosoxidans), a genome-scale metabolic model of Achromobacter xylosoxidans. It holds 19 reactions and 9 genes.

reaction | equation | compartment | EC | gene rule | PMID
SPODMpp: Superoxide dismutase | 2 H+ + 2 Superoxide anion -> O2 + Hydrogen peroxide | periplasm | 1.15.1.1 | fig|222.368.peg.716 or fig|222.368.peg.716 or fig|222.368.peg.1149 or fig|222.368.peg.1298 | -
DSBCGT: DsbC:glutathione thiotransferase | Protein disulfide isomerase II (oxidized) + 2 Reduced glutathione -> Protein disulfide isomerase II (reduced) + Oxidized glutathione | periplasm | - | fig|222.368.peg.670 | -
DSBGGT: DsbG:glutathione thiotransferase | Periplasmic disulfide isomerase/thiol-disulphide oxidase (oxidized) + 2 Reduced glutathione -> Oxidized glutathione + Periplasmic disulfide isomerase/thiol-disulphide oxidase (reduced) | periplasm | - | fig|222.368.peg.3928 | -
NADHPO: NADH peroxidase | H+ + Hydrogen peroxide + NADH -> NAD+ + 2 H2O | cytoplasm | 1.11.1.1 | fig|222.368.peg.4202 | -
AMPEP42: Aminopeptidase | H2O + L alanylglycine <-> L-Alanine + Glycine | cytoplasm | - | - | -
BIOMASS_core: E. coli biomass objective function (iML1515) - core - with 75.37 GAM estimate | 0.000714625 10-Formyltetrahydrofolate [cytoplasm] + 0.000714625 Pyridoxal 5'-phosphate [cytoplasm] + 0.000492846 Two disacharide linked murein units, tripeptide crosslinked tetrapeptide (A2pm->D-ala) (middle of chain) [periplasm] + 0.192098 L-Threonine [cytoplasm] + 0.000714625 Reduced glutathione [cytoplasm] + 0.000714625 Thiamine diphosphate [cytoplasm] + 0.000255337 Nickel [cytoplasm] + 0.000546247 Manganese [cytoplasm] + 2.24322e-05 Molybdopterin guanine dinucleotide [cytoplasm] + 0.000714625 Siroheme [cytoplasm] + 0.279582 L-Serine [cytoplasm] + 0.176177 CTP [cytoplasm] + 0.000894083 Acetyl-CoA [cytoplasm] + 0.237993 L-Arginine [cytoplasm] + 0.315858 L-Aspartate [cytoplasm] + 0.00109567 Two linked disacharide tripeptide murein units (uncrosslinked, middle of chain) [periplasm] + 0.000714625 5-Methyltetrahydrofolate [cytoplasm] + 0.00586762 NAD+ [cytoplasm] + 0.00685773 Magnesium [cytoplasm] + 0.438244 L-Methionine [cytoplasm] + 0.010287 Ammonium [cytoplasm] + 0.000714625 Chorismate [cytoplasm] + 0.000269566 Zinc [cytoplasm] + 0.000714625 Ubiquinol-8 [cytoplasm] + 0.550902 L-Tyrosine [cytoplasm] + 0.0116256 L-Cysteine [cytoplasm] + 0.000714625 S-Adenosyl-L-methionine [cytoplasm] + 0.280834 L-Tryptophan [cytoplasm] + 0.111063 L-Lysine [cytoplasm] + 75.4606 ATP [cytoplasm] + 0.000714625 5,6,7,8-Tetrahydrofolate [cytoplasm] + 0.0197853 DTTP [cytoplasm] + 0.126409 Phosphatidylethanolamine (dihexadecanoyl, n-C16:0) [periplasm] + 0.0303372 Phosphatidylglycerol (dihexadecanoyl, n-C16:0) [periplasm] + 0.302691 Glycogen [cytoplasm] + 0.0417704 DCTP [cytoplasm] + 0.00842653 Cardiolipin (tetrahexadecanoyl, n-C16:0) [periplasm] + 0.000282021 Cardiolipin (tetraoctadec-11-enoyl, n-C18:1) [periplasm] + 0.00423127 Phosphatidylethanolamine (dioctadec-11-enoyl, n-C18:1) [periplasm] + 1.97629e-05 Co2+ [cytoplasm] + 0.0834495 UTP [cytoplasm] + 0.154303 Potassium [cytoplasm] + 0.00530832 Fe2+ [cytoplasm] + 0.0197611 DATP [cytoplasm] + 0.00143246 NADP+ [cytoplasm] + 0.169985 L-Glutamate [cytoplasm] + 0.385286 L-Isoleucine [cytoplasm] + 0.000714625 Heme O [cytoplasm] + 0.00438347 Two linked disacharide tetrapeptide murein units (uncrosslinked, middle of chain) [periplasm] + 0.0839953 L-Glutamine [cytoplasm] + 0.00101551 Phosphatidylglycerol (dioctadec-11-enoyl, n-C18:1) [periplasm] + 0.00617235 Iron (Fe3+) [cytoplasm] + 2.24322e-05 Molybdopterin cytosine dinucleotide [cytoplasm] + 0.166992 L-Alanine [cytoplasm] + 0.537977 L-Phenylalanine [cytoplasm] + 0.000714625 5,10-Methylenetetrahydrofolate [cytoplasm] + 0.000560476 Copper [cytoplasm] + 0.000176253 Undecaprenyl diphosphate [cytoplasm] + 0.0152015 KDO(2)-lipid IV(A) [extracellular] + 70.457 H2O [cytoplasm] + 0.00411464 Calcium [cytoplasm] + 0.0813022 Glycine [cytoplasm] + 9.93425e-05 Malonyl CoA [cytoplasm] + 0.00443805 Two disacharide linked murein units, tetrapeptide corsslinked tetrapeptide (A2pm->D-ala) (middle of chain) [periplasm] + 0.00411464 Chloride [cytoplasm] + 0.00802618 Phosphatidylethanolamine (dihexadec-9enoyl, n-C16:1) [periplasm] + 0.00822014 L-Histidine [cytoplasm] + 2.05534e-05 [2Fe-2S] iron-sulfur cluster [cytoplasm] + 0.000714625 Riboflavin [cytoplasm] + 0.00192628 Phosphatidylglycerol (dihexadec-9-enoyl, n-C16:1) [periplasm] + 0.00342926 Sulfate [cytoplasm] + 0.106617 Putrescine [cytoplasm] + 0.17603 GTP [cytoplasm] + 6.4092e-06 Biotin [cytoplasm] + 0.000714625 Protoheme [cytoplasm] + 0.00107354 NADPH [cytoplasm] + 0.241178 L-Valine [cytoplasm] + 0.319096 L-Proline [cytoplasm] + 5.53361e-06 Molybdate [cytoplasm] + 0.000205534 [4Fe-4S] iron-sulfur cluster [cytoplasm] + 0.000144207 NADH [cytoplasm] + 0.00184585 CoA [cytoplasm] + 0.192098 L-Asparagine [cytoplasm] + 0.315858 L-Leucine [cytoplasm] + 0.00054824 Three disacharide linked murein units (tetrapeptide crosslinked tetrapeptide (A2pm->D-ala) & tetrapeptide corsslinked tetrapeptide (A2pm->D-ala)) (middle of chain) [periplasm] + 0.0417354 DGTP [cytoplasm] + 0.000714625 FAD [cytoplasm] + 0.000314051 Succinyl-CoA [cytoplasm] + 0.000535079 Cardiolipin (tetrahexadec-9-enoyl, n-C16:1) [periplasm] -> 75.3772 H+ [cytoplasm] + 75.3772 ADP [cytoplasm] + 75.3741 Phosphate [cytoplasm] + 0.642056 Diphosphate [cytoplasm] | several | - | - | -
AMPEP122: Aminopeptidase | H2O + Ala Gln <-> L-Glutamine + L-Alanine | cytoplasm | - | - | -
AMPEP52: Aminopeptidase | H2O + Ala L glu L <-> L-Glutamate + L-Alanine | cytoplasm | - | - | -
AMPEP72: Aminopeptidase | H2O + Ala His <-> L-Alanine + L-Histidine | cytoplasm | - | - | -
AMPEP62: Aminopeptidase | H2O + Ala Leu <-> L-Alanine + L-Leucine | cytoplasm | - | - | -
AMPEP22: Aminopeptidase | H2O + Ala L Thr L <-> L-Threonine + L-Alanine | cytoplasm | - | - | -
AMPEP142: Aminopeptidase | H2O + Met L ala L <-> L-Methionine + L-Alanine | cytoplasm | - | - | -
BIOMASS_WT: E. coli biomass objective function (iML1515) - WT - with 75.37 GAM estimate | 0.000223 10-Formyltetrahydrofolate [cytoplasm] + 0.000223 Pyridoxal 5'-phosphate [cytoplasm] + 0.000605 Two disacharide linked murein units, tripeptide crosslinked tetrapeptide (A2pm->D-ala) (middle of chain) [periplasm] + 0.246506 L-Threonine [cytoplasm] + 0.000223 Adenosylcobalamin [cytoplasm] + 0.000223 Reduced glutathione [cytoplasm] + 0.000223 Thiamine diphosphate [cytoplasm] + 0.000307 Nickel [cytoplasm] + 0.000658 Manganese [cytoplasm] + 7e-06 Molybdopterin guanine dinucleotide [cytoplasm] + 0.000223 Siroheme [cytoplasm] + 0.209684 L-Serine [cytoplasm] + 0.129799 CTP [cytoplasm] + 0.000279 Acetyl-CoA [cytoplasm] + 0.28742 L-Arginine [cytoplasm] + 0.234232 L-Aspartate [cytoplasm] + 0.001345 Two linked disacharide tripeptide murein units (uncrosslinked, middle of chain) [periplasm] + 0.000223 5-Methyltetrahydrofolate [cytoplasm] + 0.001787 NAD+ [cytoplasm] + 0.008253 Magnesium [cytoplasm] + 0.149336 L-Methionine [cytoplasm] + 0.012379 Ammonium [cytoplasm] + 0.000223 Chorismate [cytoplasm] + 0.000324 Zinc [cytoplasm] + 0.000223 Ubiquinol-8 [cytoplasm] + 0.133993 L-Tyrosine [cytoplasm] + 0.088988 L-Cysteine [cytoplasm] + 0.000223 S-Adenosyl-L-methionine [cytoplasm] + 0.055234 L-Tryptophan [cytoplasm] + 0.333448 L-Lysine [cytoplasm] + 75.5522 ATP [cytoplasm] + 0.000223 5,6,7,8-Tetrahydrofolate [cytoplasm] + 0.024805 DTTP [cytoplasm] + 0.044164 Phosphatidylethanolamine (dihexadecanoyl, n-C16:0) [periplasm] + 0.010599 Phosphatidylglycerol (dihexadecanoyl, n-C16:0) [periplasm] + 0.154187 Glycogen [cytoplasm] + 0.025612 DCTP [cytoplasm] + 0.002944 Cardiolipin (tetrahexadecanoyl, n-C16:0) [periplasm] + 0.00118 Cardiolipin (tetraoctadec-11-enoyl, n-C18:1) [periplasm] + 0.008151 Core oligosaccharide lipid A [extracellular] + 0.017704 Phosphatidylethanolamine (dioctadec-11-enoyl, n-C18:1) [periplasm] + 2.4e-05 Co2+ [cytoplasm] + 0.140101 UTP [cytoplasm] + 0.18569 Potassium [cytoplasm] + 0.006388 Fe2+ [cytoplasm] + 0.024805 DATP [cytoplasm] + 0.000112 NADP+ [cytoplasm] + 0.255712 L-Glutamate [cytoplasm] + 0.006744 Spermidine [cytoplasm] + 0.282306 L-Isoleucine [cytoplasm] + 0.000223 Heme O [cytoplasm] + 0.005381 Two linked disacharide tetrapeptide murein units (uncrosslinked, middle of chain) [periplasm] + 0.255712 L-Glutamine [cytoplasm] + 0.004249 Phosphatidylglycerol (dioctadec-11-enoyl, n-C18:1) [periplasm] + 0.007428 Iron (Fe3+) [cytoplasm] + 7e-06 Molybdopterin cytosine dinucleotide [cytoplasm] + 0.499149 L-Alanine [cytoplasm] + 0.180021 L-Phenylalanine [cytoplasm] + 0.000223 5,10-Methylenetetrahydrofolate [cytoplasm] + 0.000223 2-Demethylmenaquinol 8 [cytoplasm] + 0.000674 Copper [cytoplasm] + 3e-06 Lipoate (protein bound) [cytoplasm] + 5.5e-05 Undecaprenyl diphosphate [cytoplasm] + 70.0288 H2O [cytoplasm] + 0.004952 Calcium [cytoplasm] + 0.595297 Glycine [cytoplasm] + 3.1e-05 Malonyl CoA [cytoplasm] + 0.005448 Two disacharide linked murein units, tetrapeptide corsslinked tetrapeptide (A2pm->D-ala) (middle of chain) [periplasm] + 0.000223 Menaquinol 8 [cytoplasm] + 0.004952 Chloride [cytoplasm] + 0.03435 Phosphatidylethanolamine (dihexadec-9enoyl, n-C16:1) [periplasm] + 0.092056 L-Histidine [cytoplasm] + 2.5e-05 [2Fe-2S] iron-sulfur cluster [cytoplasm] + 0.000223 Riboflavin [cytoplasm] + 0.008244 Phosphatidylglycerol (dihexadec-9-enoyl, n-C16:1) [periplasm] + 0.004126 Sulfate [cytoplasm] + 0.03327 Putrescine [cytoplasm] + 0.209121 GTP [cytoplasm] + 2e-06 Biotin [cytoplasm] + 0.000223 Protoheme [cytoplasm] + 0.000335 NADPH [cytoplasm] + 0.411184 L-Valine [cytoplasm] + 0.214798 L-Proline [cytoplasm] + 7e-06 Molybdate [cytoplasm] + 0.000248 [4Fe-4S] iron-sulfur cluster [cytoplasm] + 4.5e-05 NADH [cytoplasm] + 0.000168 CoA [cytoplasm] + 0.234232 L-Asparagine [cytoplasm] + 0.437778 L-Leucine [cytoplasm] + 0.000223 Enterochelin [cytoplasm] + 0.000673 Three disacharide linked murein units (tetrapeptide crosslinked tetrapeptide (A2pm->D-ala) & tetrapeptide corsslinked tetrapeptide (A2pm->D-ala)) (middle of chain) [periplasm] + 0.025612 DGTP [cytoplasm] + 0.000223 FAD [cytoplasm] + 9.8e-05 Succinyl-CoA [cytoplasm] + 0.00229 Cardiolipin (tetrahexadec-9-enoyl, n-C16:1) [periplasm] -> 75.3772 H+ [cytoplasm] + 75.3772 ADP [cytoplasm] + 75.3732 Phosphate [cytoplasm] + 0.749831 Diphosphate [cytoplasm] | several | - | - | -
AMPEP92: Aminopeptidase | H2O + Gly Met <-> L-Methionine + Glycine | cytoplasm | - | - | -
AMPEP32: Aminopeptidase | H2O + Gly Gln <-> L-Glutamine + Glycine | cytoplasm | - | - | -
DSBDR: DsbD reductase | Fused thiol:disulfide interchange protein (oxidized) + Reduced thioredoxin -> Fused thiol:disulfide interchange protein (reduced) + Oxidized thioredoxin | cytoplasm | - | fig|222.368.peg.5515 and fig|222.368.peg.204 | -
GRXR: Glutaredoxin reductase | 2 Reduced glutathione + Glutaredoxin (oxidized) -> Glutaredoxin (reduced) + Oxidized glutathione | cytoplasm | 1.8.4.2 | fig|222.368.peg.204 | -
PYROXIMA: Pyruvate oximation | Pyruvate + H+ + Hydroxylamine -> H2O + Pyruvic oxime | periplasm | - | none (spontaneous) | -
POD: Pyruvic oxime dioxygenase | O2 + Pyruvic oxime -> Pyruvate + 2 H+ + Nitrite | periplasm | - | fig|222.368.peg.1944 | -